Cardiolipin Biosynthesis CL(18:1(11Z)/20:0/20:3(8Z,11Z,14Z)/20:3(8Z,11Z,14Z)) (SMP0085207, PW086225)

Organism: Caenorhabditis elegans
Category: Metabolite Pathway / Metabolic

Description
Cardiolipin (CL) is an important component of the inner mitochondrial membrane where it constitutes about 20% of the total lipid composition. It is essential for the optimal function of numerous enzymes that are involved in mitochondrial energy metabolism (Wikipedia). Cardiolipin biosynthesis occurs mainly in the mitochondria, but there also exists an alternative synthesis route for CDP-diacylglycerol that takes place in the endoplasmic reticulum. This second route may supplement this pathway. All membrane-localized enzymes are coloured dark green in the image. First, dihydroxyacetone phosphate (or glycerone phosphate) from glycolysis is used by the cytosolic enzyme glycerol-3-phosphate dehydrogenase [NAD(+)] to synthesize sn-glycerol 3-phosphate. Second, the mitochondrial outer membrane enzyme glycerol-3-phosphate acyltransferase esterifies an acyl-group to the sn-1 position of sn-glycerol 3-phosphate to form 1-acyl-sn-glycerol 3-phosphate (lysophosphatidic acid or LPA). Third, the enzyme 1-acyl-sn-glycerol-3-phosphate acyltransferase converts LPA into phosphatidic acid (PA or 1,2-diacyl-sn-glycerol 3-phosphate) by esterifying an acyl-group to the sn-2 position of the glycerol backbone. PA is then transferred to the inner mitochondrial membrane to continue cardiolipin synthesis. Fourth, magnesium-dependent phosphatidate cytidylyltransferase catalyzes the conversion of PA into CDP-diacylglycerol. Fifth, CDP-diacylglycerol--glycerol-3-phosphate 3-phosphatidyltransferase synthesizes phosphatidylglycerophosphate (PGP). Sixth, phosphatidylglycerophosphatase and protein-tyrosine phosphatase dephosphorylates PGP to form phosphatidylglycerol (PG). Last, cardiolipin synthase catalyzes the synthesis of cardiolipin by transferring a phosphatidyl group from a second CDP-diacylglycerol to PG.

Proteins
Probable glycerol-3-phosphate dehydrogenase 2 (gpdh-2, P34517); Probable cardiolipin synthase (CMP-forming) (crls-1, O01916); Uncharacterized protein (F13D11.3, Q19388); CDP-diacylglycerol--glycerol-3-phosphate 3-phosphatidyltransferase (pgs-1, Q9BL79); Phosphatidate cytidylyltransferase (cdgs-1, P53439); Putative 1-acyl-sn-glycerol-3-phosphate acyltransferase acl-1 (acl-1, Q93841); Probable glycerol-3-phosphate acyltransferase, mitochondrial (acl-6, Q22949)

Metabolites
CDP-DG(18:1(11Z)/20:0); CDP-DG(20:3(8Z,11Z,14Z)/20:3(8Z,11Z,14Z)); CL(18:1(11Z)/20:0/20:3(8Z,11Z,14Z)/20:3(8Z,11Z,14Z)); Coenzyme A; Cytidine monophosphate; Cytidine triphosphate; Dihydroxyacetone phosphate; Eicosanoyl-CoA; Glycerol 3-phosphate; Hydrogen Ion; LPA(18:1(11Z)/0:0); NAD; NADH; PA(18:1(11Z)/20:0); PG(18:1(11Z)/20:0); PGP(18:1(11Z)/20:0); Phosphate; Pyrophosphate; Water; cis-Vaccenoyl-CoA

Reactions
1. NADH + Dihydroxyacetone phosphate + Hydrogen Ion => NAD + Glycerol 3-phosphate; catalyst: Glycerol-3-phosphate dehydrogenase [NAD(+)], cytoplasmic (gpdh-2)
2. Glycerol 3-phosphate + cis-Vaccenoyl-CoA => Coenzyme A + LPA(18:1(11Z)/0:0); catalyst: Probable glycerol-3-phosphate acyltransferase, mitochondrial (acl-6)
3. Eicosanoyl-CoA + LPA(18:1(11Z)/0:0) => Coenzyme A + PA(18:1(11Z)/20:0); catalyst: Putative 1-acyl-sn-glycerol-3-phosphate acyltransferase acl-1 (acl-1)
4. Transport: PA(18:1(11Z)/20:0) [Mitochondrial Outer Membrane] => PA(18:1(11Z)/20:0) [Mitochondrial Inner Membrane]
5. Cytidine triphosphate + PA(18:1(11Z)/20:0) => Pyrophosphate + CDP-DG(18:1(11Z)/20:0); catalyst: Phosphatidate cytidylyltransferase (cdgs-1); EC 2.7.7.41
6. CDP-DG(18:1(11Z)/20:0) + Glycerol 3-phosphate => Cytidine monophosphate + PGP(18:1(11Z)/20:0); catalyst: CDP-diacylglycerol--glycerol-3-phosphate 3-phosphatidyltransferase (pgs-1); EC 2.7.8.5
7. Water + PGP(18:1(11Z)/20:0) => PG(18:1(11Z)/20:0) + Phosphate; catalyst: Uncharacterized protein (F13D11.3)
8. PG(18:1(11Z)/20:0) + CDP-DG(20:3(8Z,11Z,14Z)/20:3(8Z,11Z,14Z)) => Cytidine monophosphate + CL(18:1(11Z)/20:0/20:3(8Z,11Z,14Z)/20:3(8Z,11Z,14Z)); catalyst: Probable cardiolipin synthase (CMP-forming) (crls-1)

Linked pathways
Glycolysis via Dihydroxyacetone phosphate

References
PMID 22409430, PMID 28978773, PMID 26121959, PMID 7906398, PMID 9851916, PMID 24449268